Glyoxylate and dicarboxylate metabolism in Staphylococcus aureus subsp aureus IS 189
Subsystem of AGORA2 Staphylococcus aureus subsp aureus IS 189, a genome-scale metabolic model of Staphylococcus aureus subsp aureus IS 189, version 2.01. It holds 7 reactions and 9 genes.

- Formate + NAD+ => CO2 + NADH in the cytosol. Formate Dehydrogenase (EC 1.2.1.2), encoded by IS189_0644 or IS189_0537 or IS189_0616.
- CO2 + glycolaldehyde => H+ + 3-hydroxypyruvate in the cytosol. Glycoaldehyde:CO2 ligase (EC 4.1.1.40), no gene assigned.
- Oxidized ferredoxin + 2 L-glutamate <=> 2-Oxoglutarate + Reduced ferredoxin + L-glutamine in the cytosol. glu-L[c]:ferredoxin oxidoreductase (transaminating) (EC 1.4.7.1), encoded by 904787.3.453_5.peg.
- glyoxylate + H2O + NAD+ => 2 H+ + NADH + oxalate(2-) in the cytosol. Glyoxylate Oxidase, encoded by IS189_1993 or IS189_2336.
- glyoxylate + H+ + NADH => glycolate + NAD+ in the cytosol. Glycolate dehydrogenase (NAD) (EC 1.1.1.26), encoded by (IS189_0639 or IS189_0916) and (IS189_0916 or IS189_0639).
- glyoxylate + H+ + NADPH => glycolate + NADP+ in the cytosol. Glycolate Dehydrogenase (NADP) (EC 1.1.1.79), encoded by (IS189_0639 or IS189_0916) and (IS189_0639 or IS189_0916).
- 2-phosphonatoglycolate(3-) + H2O => glycolate + phosphate in the cytosol. Phosphoglycolate Phosphatase (EC 3.1.3.18), encoded by IS189_0656.

Genes: IS189_0644, IS189_0537, IS189_0616, 904787.3.453_5.peg, IS189_1993, IS189_2336, IS189_0639, IS189_0916, IS189_0656